One subsystem of Lactobacillus ruminis CAG:367 (Tjmoutinho/Lactobacillus), a genome-scale metabolic model of Ligilactobacillus ruminis CAG:367: 7 reactions and 5 genes.
The model file names no subsystems; reactions are grouped by the subsystem or pathway that their identifiers have in BiGG, VMH, KEGG or MetaCyc, so a group may be only a fragment of its pathway.

1. D-erythrose 4-phosphate:NAD+ oxidoreductase, EC 1.2.1.72
   H2O + NAD + D-Erythrose4-phosphate -> NADH + 2 H+ + 4-Phosphoerythronate  (cytosol)
   Genes: 1263085_._3_._peg_._1631

2. ATP:pyridoxal 5'-phosphotransferase, EC 2.7.1.35
   ATP + Pyridoxal <-> ADP + Pyridoxal phosphate + H+  (cytosol)
   Genes: 1263085_._3_._peg_._204 or 1263085_._3_._peg_._529

3. O-Phospho-4-hydroxy-L-threonine phospho-lyase (adding water), EC 4.2.3.1
   H2O + 4-(Phosphonooxy)-threonine -> Phosphate + 4-Hydroxy-L-threonine  (cytosol)
   Genes: 1263085_._3_._peg_._527

4. ATP:pyridoxine 5'-phosphotransferase, EC 2.7.1.-, 2.7.1.35
   ATP + Pyridoxol <-> ADP + H+ + Pyridoxine phosphate  (cytosol)
   Genes: 1263085_._3_._peg_._204 or 1263085_._3_._peg_._529

5. ATP:pyridoxal 5'-phosphotransferase, EC 2.7.1.35
   ATP + PM <-> ADP + H+ + Pyridoxamine phosphate  (cytosol)
   Genes: 1263085_._3_._peg_._204 or 1263085_._3_._peg_._529

6. O-Phospho-4-hydroxy-L-threonine:2-oxoglutarate aminotransferase, EC 2.6.1.52
   2-Oxoglutarate + 4-(Phosphonooxy)-threonine <-> L-Glutamate + 2-Oxo-3-hydroxy-4-phosphobutanoate  (cytosol)
   Genes: 1263085_._3_._peg_._614

7. Pyridoxal 5-phosphate synthase
   L-Glutamine + Glyceraldehyde3-phosphate + D-Ribulose5-phosphate -> 3 H2O + Phosphate + Pyridoxal phosphate + L-Glutamate + H+  (cytosol)

Genes: 1263085_._3_._peg_._1631, 1263085_._3_._peg_._204, 1263085_._3_._peg_._529, 1263085_._3_._peg_._527, 1263085_._3_._peg_._614

Subsystem: Vitamin B6 metabolism